Pentose and glucuronate interconversions in Lactobacillus delbrueckii subsp. bulgaricus (strain 2038)
Subsystem of Path2Models BMID000000142333, a genome-scale metabolic model of Lactobacillus delbrueckii subsp. bulgaricus (strain 2038). It holds 2 reactions and 2 genes.
The model assigns no subsystems; reactions are grouped by the KEGG pathway of their KEGG reaction, so a group may be only a fragment of its pathway. Arrows are two-way because the pipeline did not curate directions.

1. D-Ribulose-5-phosphate 3-epimerase (MNXR4653_i), EC 5.1.3.1
   D-xylulose 5-phosphate(2-) <=> D-ribulose 5-phosphate(2-)  (intracellular)
   Genes: LBU_0440

2. UTP:alpha-D-glucose-1-phosphate uridylyltransferase (MNXR37123_i), EC 2.7.7.9
   H(+) + diphosphate(3-) + UDP-D-glucose(2-) <=> H(+) + UTP (3-) + alpha-D-glucose 1-phosphate(2-)  (intracellular)
   Genes: LBU_0466